Listeria monocytogenes ATCC 19117 (complicatedZ/CGP): Pyrimidine catabolism
Organism: Listeria monocytogenes ATCC 19117
16 reactions and 13 genes.

1. ATP:2-deoxy-5-hydroxymethylcytidine-5-diphosphate phosphotransferase (2DOHMC5DPT)
   2-Deoxy-5-hydroxymethylcytidine-5-diphosphate + ATP <-> 2-Deoxy-5-hydroxymethylcytidine-5-triphosphate + ADP  (cytosol)
   Genes: WP_003727999.1

2. dCMP deaminase irreversible (DCMPDAi)
   dCMP + Water + proton -> dUMP + Ammonium  (cytosol)
   Genes: ATE45_RS09930

3. 5-Nucleotidase (dUMP) (NTD1), EC 3.1.3.5, 3.1.3.89
   dUMP + Water -> Deoxyuridine + hydrogenphosphate  (cytosol)
   Genes: ATE45_RS03195
   Rhea 29358; KEGG R02102; MetaNetX MNXR102028

4. dCTP aminohydrolase (dUMP-forming) (DCTPAH)
   dCTP + 2 Water -> dUMP + Ammonium + Diphosphate  (cytosol)
   Genes: WP_003721969.1 or ATE45_RS09830
   MetaNetX MNXR93919

5. NAD dependent dihydoorotic acid dehydrogenase (DHORDnad)
   (S)-dihydroorotate + Nicotinamide adenine dinucleotide -> proton + Nicotinamide adenine dinucleotide - reduced + Orotate  (cytosol)
   Genes: 882095.3.1855_11.peg or 882095.3.1856_10.peg

6. DUTP Diphosphatase (DUTPDP), EC 3.6.1.-, 3.6.1.23, 3.6.1.9
   dUTP + Water -> dUMP + proton + Diphosphate  (cytosol)
   Genes: ATE45_RS11100
   Rhea 10251; KEGG R02100; MetaNetX MNXR97822

7. 5-Nucleotidase (UMP) (NTD2), EC 3.1.3.5
   Water + UMP -> hydrogenphosphate + Uridine  (cytosol)
   Genes: ATE45_RS03195
   Rhea 29362; KEGG R00963; MetaNetX MNXR102032

8. Pyrimidine-Nucleoside Phosphorylase (Uracil) (PYNP2r), EC 2.4.2.2, 2.4.2.3
   hydrogenphosphate + Uridine <-> alpha-D-Ribose 1-phosphate + uracil  (cytosol)
   Genes: ATE45_RS12600 or WP_003740642.1
   Rhea 24391; KEGG R01876; MetaNetX MNXR103377

9. pyrimidine nucleoside phosphorylase cytosine (PYNP1r), EC 2.4.2.2
   cytosine + alpha-D-Ribose 1-phosphate <-> Cytidine + hydrogenphosphate  (cytosol)
   Genes: ATE45_RS12600 or WP_003740642.1
   MetaNetX MNXR4547

10. Cytidine Deaminase (CYTD), EC 3.5.4.5
   Cytidine + Water + proton -> Ammonium + Uridine  (cytosol)
   Genes: (WP_003721969.1 or ATE45_RS09830) or ATE45_RS09315
   Rhea 16072; KEGG R01878; MetaNetX MNXR97039

11. 5-Nucleotidase (dCMP) (NTD3), EC 3.1.3.5, 3.1.3.89
   dCMP + Water -> Deoxycytidine + hydrogenphosphate  (cytosol)
   Genes: ATE45_RS03195
   Rhea 29366; KEGG R01664; MetaNetX MNXR102033

12. Deoxycytidine Deaminase (DCYTD), EC 3.5.4.5
   Deoxycytidine + Water + proton -> Deoxyuridine + Ammonium  (cytosol)
   Genes: (WP_003721969.1 or ATE45_RS09830) or ATE45_RS09315
   Rhea 13436; KEGG R02485; MetaNetX MNXR97207

13. 5-Nucleotidase (CMP) (NTD4), EC 3.1.3.5, 3.1.3.91
   CMP + Water -> Cytidine + hydrogenphosphate  (cytosol)
   Genes: ATE45_RS03195
   Rhea 29370; KEGG R00511; MetaNetX MNXR102034

14. 5-Nucleotidase (dTMP) (NTD5), EC 3.1.3.35, 3.1.3.5, 3.1.3.89
   dTMP + Water -> hydrogenphosphate + Thymidine  (cytosol)
   Genes: ATE45_RS03195
   Rhea 11083; KEGG R01569; MetaNetX MNXR102035

15. 5, 6-Dihydrouracil:NAD+ Oxidoreductase (r0236), EC 1.3.1.1
   5,6-dihydrouracil + Nicotinamide adenine dinucleotide -> proton + Nicotinamide adenine dinucleotide - reduced + uracil  (cytosol)
   Genes: ATE45_RS12285 or WP_003734420.1
   MetaNetX MNXR5810

16. 5, 6-Dihydrothymine:NAD+ Oxidoreductase (r0330), EC 1.3.1.1
   proton + Nicotinamide adenine dinucleotide - reduced + Thymine -> 5,6-dihydrothymine + Nicotinamide adenine dinucleotide  (cytosol)
   Genes: ATE45_RS12285 or WP_003734420.1
   KEGG R01414; MetaNetX MNXR105323